# Glyoxylate and dicarboxylate metabolism - Nocardioides sp. L-11A
KEGG pathway nocd00630
Organism: Nocardioides sp. L-11A (Prokaryotes > Bacteria > Actinomycetota > Nocardioides)
Derived from the reference map by orthology, which does not show that the pathway is active here.
Class: Metabolism > Carbohydrate metabolism

Ethylmalonyl pathway (module M00373, partly present)
1. Acetyl-CoA => Acetoacetyl-CoA. 2 Acetyl-CoA <=> CoA + Acetoacetyl-CoA (R00238, EC 2.3.1.9). Catalysed by acetyl-CoA C-acetyltransferase: QJ852_00800, QJ852_02000, QJ852_11680, QJ852_13160, QJ852_15355, QJ852_16825, QJ852_19340, QJ852_21835, QJ852_24660, QJ852_24920.
2. Acetoacetyl-CoA => (R)-3-Hydroxybutanoyl-CoA. Reaction R01977. No gene is listed for this step.
3. (R)-3-Hydroxybutanoyl-CoA => Crotonoyl-CoA. Reaction R03027. No gene is listed for this step.
4. Crotonoyl-CoA => (2S)-Ethylmalonyl-CoA. (2S)-Ethylmalonyl-CoA + NADP+ <=> Crotonoyl-CoA + CO2 + NADPH + H+ (R09291, EC 1.3.1.85). Catalysed by crotonyl-CoA carboxylase/reductase: ccrA (QJ852_16905), ccrA (QJ852_21670).
5. (2S)-Ethylmalonyl-CoA <=> (2R)-Ethylmalonyl-CoA (R09979, EC 5.1.99.1). Catalysed by methylmalonyl-CoA/ethylmalonyl-CoA epimerase: QJ852_01985, QJ852_03450, mce (QJ852_16830), QJ852_21965, QJ852_21985.
6. (2R)-Ethylmalonyl-CoA <=> (2S)-Methylsuccinyl-CoA (R09292, EC 5.4.99.63). Catalysed by ethylmalonyl-CoA mutase: QJ852_16955.
7. (2S)-Methylsuccinyl-CoA => 2-Methylfumaryl-CoA. Reaction R09293. No gene is listed for this step.
8. 2-Methylfumaryl-CoA => L-erythro-3-Methylmalyl-CoA. L-erythro-3-Methylmalyl-CoA <=> 2-Methylfumaryl-CoA + H2O (R05076, EC 4.2.1.148). Catalysed by 2-methylfumaryl-CoA hydratase: QJ852_19085.
9. L-erythro-3-Methylmalyl-CoA => Propanoyl-CoA + Glyoxylate. Propanoyl-CoA + Glyoxylate <=> L-erythro-3-Methylmalyl-CoA (R00934, EC 4.1.3.24). Catalysed by malyl-CoA/(S)-citramalyl-CoA lyase: QJ852_03600.
10. Glyoxylate <=> L-Malyl-CoA. L-Malyl-CoA <=> Acetyl-CoA + Glyoxylate (R00473, EC 4.1.3.24). Catalysed by malyl-CoA/(S)-citramalyl-CoA lyase: QJ852_03600.
11. L-Malyl-CoA => (S)-Malate. Reaction R10612. No gene is listed for this step.
12. From the product of step 9: Propanoyl-CoA => (S)-Methylmalonyl-CoA. ATP + Propanoyl-CoA + HCO3- <=> ADP + Orthophosphate + (S)-Methylmalonyl-CoA (R01859, EC 6.4.1.3). Catalysed by acetyl-CoA/propionyl-CoA/long-chain acyl-CoA carboxylase, biotin carboxylase, biotin carboxyl carrier protein: QJ852_02020; propionyl-CoA/long-chain acyl-CoA carboxylase carboxyl transferase subunit: QJ852_02030.
13. (S)-Methylmalonyl-CoA => (R)-Methylmalonyl-CoA. (R)-Methylmalonyl-CoA <=> (S)-Methylmalonyl-CoA (R02765, EC 5.1.99.1). Catalysed by methylmalonyl-CoA/ethylmalonyl-CoA epimerase: QJ852_01985, QJ852_03450, mce, QJ852_21965, QJ852_21985.
14. (R)-Methylmalonyl-CoA <=> Succinyl-CoA (R00833, EC 5.4.99.2). Catalysed by methylmalonyl-CoA mutase: scpA (QJ852_20205), QJ852_20210; methylmalonyl-CoA mutase, N-terminal domain: QJ852_03520; methylmalonyl-CoA mutase, C-terminal domain: QJ852_03515.

Methylaspartate cycle (module M00740, partly present)
1. Oxaloacetate + Acetyl-CoA <=> Citrate. Citrate + CoA <=> Acetyl-CoA + H2O + Oxaloacetate (R00351, EC 2.3.3.1). Catalysed by citrate synthase: QJ852_20845, QJ852_22635.
2. Citrate <=> cis-Aconitate. Citrate <=> cis-Aconitate + H2O (R01325, EC 4.2.1.3). Catalysed by aconitate hydratase A / 2-methylisocitrate dehydratase: QJ852_15425.
3. cis-Aconitate <=> Isocitrate. Isocitrate <=> cis-Aconitate + H2O (R01900, EC 4.2.1.3). Catalysed by aconitate hydratase A / 2-methylisocitrate dehydratase: QJ852_15425.
4. Isocitrate => Oxalosuccinate. Isocitrate + NADP+ <=> Oxalosuccinate + NADPH + H+ (R01899, EC 1.1.1.42). Catalysed by isocitrate dehydrogenase: QJ852_20345.
5. Oxalosuccinate => 2-Oxoglutarate. Oxalosuccinate <=> 2-Oxoglutarate + CO2 (R00268, EC 1.1.1.42). Catalysed by isocitrate dehydrogenase: QJ852_20345.
6. 2-Oxoglutarate => L-Glutamate. L-Glutamate + NADP+ + H2O <=> 2-Oxoglutarate + Ammonia + NADPH + H+ (R00248, EC 1.4.1.3). Catalysed by glutamate dehydrogenase (NAD(P)+): QJ852_15625, QJ852_21650, QJ852_21895.
7. L-Glutamate => L-threo-3-Methylaspartate. Reaction R00262. No gene is listed for this step.
8. L-threo-3-Methylaspartate => Mesaconate. Reaction R03696. No gene is listed for this step.
9. Mesaconate => 2-Methylfumaryl-CoA. Reaction R10904. No gene is listed for this step.
10. 2-Methylfumaryl-CoA => L-erythro-3-Methylmalyl-CoA. Reaction R05076 (QJ852_19085), as in step 8 of module M00373.
11. L-erythro-3-Methylmalyl-CoA => Glyoxylate. Reaction R00934 (QJ852_03600), as in step 9 of module M00373.
12. Glyoxylate + Acetyl-CoA <=> L-Malyl-CoA. Reaction R00473 (QJ852_03600), as in step 10 of module M00373.
13. L-Malyl-CoA => (S)-Malate. Reaction R10612. No gene is listed for this step.
14. (S)-Malate <=> Oxaloacetate. (S)-Malate + NAD+ <=> Oxaloacetate + NADH + H+ (R00342, EC 1.1.1.37). Catalysed by malate dehydrogenase: QJ852_20375.

Further reactions
* 2-Phosphoglycolate => Glycolate. 2-Phosphoglycolate + H2O <=> Glycolate + Orthophosphate (R01334, EC 3.1.3.18). Catalysed by phosphoglycolate phosphatase: QJ852_13215.
* Glycolate + Oxygen <=> Glyoxylate + Hydrogen peroxide (R00475, EC 1.1.3.15). Catalysed by glycolate dehydrogenase FAD-linked subunit: QJ852_11210.
* Hydrogen peroxide => Oxygen. 2 Hydrogen peroxide <=> Oxygen + 2 H2O (R00009, EC 1.11.1.6). Catalysed by catalase: QJ852_11030.
* Glycine => L-Serine. 5,10-Methylenetetrahydrofolate + Glycine + H2O <=> Tetrahydrofolate + L-Serine (R00945, EC 2.1.2.1). Catalysed by glycine hydroxymethyltransferase: glyA (QJ852_10645), glyA (QJ852_11970), QJ852_12780.
* Glycine => Ammonia. Glycine + Tetrahydrofolate + NAD+ <=> 5,10-Methylenetetrahydrofolate + Ammonia + CO2 + NADH + H+ (R01221, EC 1.4.1.27). Catalysed by glycine cleavage system P protein (glycine dehydrogenase): gcvP (QJ852_14255); dihydrolipoyl dehydrogenase: lpdA (QJ852_07910), lpdA (QJ852_26825); glycine cleavage system T protein (aminomethyltransferase): gcvT (QJ852_11980), gcvT (QJ852_12450); glycine cleavage system H protein: gcvH (QJ852_11975), gcvH (QJ852_14280).
* (S)-Malate <=> Glyoxylate. (S)-Malate + CoA <=> Acetyl-CoA + H2O + Glyoxylate (R00472, EC 2.3.3.9). Catalysed by malate synthase: QJ852_23095.
* 2-Oxoglutarate + Glyoxylate => 2-Hydroxy-3-oxoadipate. 2-Hydroxy-3-oxoadipate + CO2 <=> 2-Oxoglutarate + Glyoxylate (R00474, EC 2.2.1.5). Catalysed by multifunctional 2-oxoglutarate metabolism enzyme: QJ852_17245.
* Glycolate => Glyoxylate. Glycolate + Acceptor <=> Glyoxylate + Reduced acceptor (R00476, EC 1.1.99.14). Catalysed by glycolate dehydrogenase FAD-linked subunit: QJ852_11210.
* L-Glutamate => L-Glutamine. ATP + L-Glutamate + Ammonia <=> ADP + Orthophosphate + L-Glutamine (R00253, EC 6.3.1.2). Catalysed by glutamine synthetase: QJ852_11920, glnA (QJ852_12400), QJ852_17975, QJ852_26465, QJ852_26470.
* D-Glycerate => 2-Phospho-D-glycerate. D-Glycerate + ATP <=> 2-Phospho-D-glycerate + ADP (R08572, EC 2.7.1.165). Catalysed by glycerate 2-kinase: QJ852_16495.
* Acetate => Acetyl-CoA. ATP + Acetate + CoA <=> AMP + Diphosphate + Acetyl-CoA (R00235, EC 6.2.1.1). Catalysed by acetyl-CoA synthetase: acs (QJ852_01285), QJ852_03010, acs (QJ852_22045).
* N-Formylderivatives => Formate. Formamide + H2O <=> Formate + Ammonia (R00524, EC 3.5.1.49). Catalysed by formamidase: QJ852_27035.
* N-Formylderivatives => Formate. 10-Formyltetrahydrofolate + H2O <=> Formate + Tetrahydrofolate (R00944, EC 3.5.1.10). Catalysed by formyltetrahydrofolate deformylase: purU (QJ852_21745).

Modules complete in this genome
* Glycine cleavage system (M00621)
